Model Exported from COBRA Toolbox (jzavorskas/GCB_Diatom): Dioxin degradation
Organism: an organism or community that the file does not name
10 reactions and 1 gene.

- NADH + O2 + 2 H+ + SALC => H2O + NAD + CO2 + Catechol in the vegetative cytoplasm. salicylate,NADH:oxygen oxidoreductase (1-hydroxylating, decarboxylating) (EC 1.14.13.1), encoded by A3776_RS08870.
- NADH + O2 + 2 H+ + 1-Hydroxy-2-naphthoate => H2O + NAD + CO2 + 1,2-Naphthalenediol in the vegetative cytoplasm. 1-hydroxy-2-naphthoate,NADH:oxygen oxidoreductase (2-hydroxylating, decarboxylating) (EC 1.14.13.1, 1.14.13.135), encoded by A3776_RS08870.
- NADH + O2 + 2 H+ + 3-Methylsalicylate => H2O + NAD + CO2 + 3-Methylcatechol in the vegetative cytoplasm. salicylate,NADH:oxygen oxidoreductase (1-hydroxylating,decarboxylating) (EC 1.14.13.1), encoded by A3776_RS08870.
- NADH + O2 + 2 H+ + 4-Hydroxymethylsalicylate => H2O + NAD + CO2 + 4-Hydroxymethylcatechol in the vegetative cytoplasm. salicylate,NADH:oxygen oxidoreductase (1-hydroxylating,decarboxylating) (EC 1.14.13.1), encoded by A3776_RS08870.
- NADH + O2 + 2 H+ + m-Cresotic acid => H2O + NAD + CO2 + 4-Methylcatechol in the vegetative cytoplasm. salicylate,NADH:oxygen oxidoreductase (1-hydroxylating,decarboxylating) (EC 1.14.13.1), encoded by A3776_RS08870.
- 2 H+ + O2 + NADH + SALC => H2O + NAD + CO2 + Catechol in the heterocyst cytoplasm. salicylate,NADH:oxygen oxidoreductase (1-hydroxylating, decarboxylating) (EC 1.14.13.1), encoded by A3776_RS08870.
- 2 H+ + O2 + NADH + 1-Hydroxy-2-naphthoate => H2O + NAD + CO2 + 1,2-Naphthalenediol in the heterocyst cytoplasm. 1-hydroxy-2-naphthoate,NADH:oxygen oxidoreductase (2-hydroxylating, decarboxylating) (EC 1.14.13.1, 1.14.13.135), encoded by A3776_RS08870.
- 2 H+ + O2 + NADH + 3-Methylsalicylate => H2O + NAD + CO2 + 3-Methylcatechol in the heterocyst cytoplasm. salicylate,NADH:oxygen oxidoreductase (1-hydroxylating,decarboxylating) (EC 1.14.13.1), encoded by A3776_RS08870.
- 2 H+ + O2 + NADH + 4-Hydroxymethylsalicylate => H2O + NAD + CO2 + 4-Hydroxymethylcatechol in the heterocyst cytoplasm. salicylate,NADH:oxygen oxidoreductase (1-hydroxylating,decarboxylating) (EC 1.14.13.1), encoded by A3776_RS08870.
- 2 H+ + O2 + NADH + m-Cresotic acid => H2O + NAD + CO2 + 4-Methylcatechol in the heterocyst cytoplasm. salicylate,NADH:oxygen oxidoreductase (1-hydroxylating,decarboxylating) (EC 1.14.13.1), encoded by A3776_RS08870.